One subsystem of Path2Models BMID000000140597, a genome-scale metabolic model of Treponema pallidum (strain Nichols): 9 reactions and 5 genes.
The model assigns no subsystems; reactions are grouped by the KEGG pathway of their KEGG reaction, so a group may be only a fragment of its pathway. Arrows are two-way because the pipeline did not curate directions.

reaction | equation | compartment | EC | gene rule | PMID
5,10-methylenetetrahydrofolate,NADPH:dUMP C-methyltransferase | H(+) + (6R)-5,10-methylenetetrahydrofolate + dUMP + NADPH <-> dTMP + NADP(+) + (6S)-5,6,7,8-tetrahydrofolate | intracellular | 2.1.1.148 | TP1007 | -
5,10-methylenetetrahydrofolate:NADP+ oxidoreductase | (6R)-5,10-methylenetetrahydrofolate + NADP(+) <-> (6R)-5,10-methenyltetrahydrofolate + NADPH | intracellular | 1.5.1.5 | TP0732 | -
5,10-Methenyltetrahydrofolate 5-hydrolase (decyclizing) | H2O + (6R)-5,10-methenyltetrahydrofolate <-> H(+) + 10-formyltetrahydrofolate(2-) | intracellular | 3.5.4.9, 6.3.4.3 | TP0732 | -
10-Formyltetrahydrofolate:L-methionyl-tRNA N-formyltransferase | (6S)-5,6,7,8-tetrahydrofolate + N-formylmethionyl-tRNA(fMet) <-> 10-formyltetrahydrofolate(2-) + Met-tRNA(Met) | intracellular | 2.1.2.9 | TP0756 | -
5-Formyltetrahydrofolate cyclo-ligase (ADP-forming) | H(+) + ATP + 5-Formyltetrahydrofolate <-> H(+) + (6R)-5,10-methenyltetrahydrofolate + ADP + phosphate | intracellular | 6.3.3.2 | TP0694 | -
5,10-methylenetetrahydrofolate:NAD+ oxidoreductase | (6R)-5,10-methylenetetrahydrofolate + NAD(+) <-> NADH(2-) + (6R)-5,10-methenyltetrahydrofolate | intracellular | 1.5.1.15, 1.5.1.5 | TP0732 | -
5,10-Methylenetetrahydrofolate:glycine hydroxymethyltransferase | (6R)-5,10-methylenetetrahydrofolate + H2O + glycine <-> L-serine + (6S)-5,6,7,8-tetrahydrofolate | intracellular | 2.1.2.1 | TP0329 | -
5,10-Methylenetetrahydrofolate:D-alanine 2-hydroxymethyltransferase | D-alanine zwitterion + (6R)-5,10-methylenetetrahydrofolate + H2O <-> 2-methylserine zwitterion + (6S)-5,6,7,8-tetrahydrofolate | intracellular | 2.1.2.7 | TP0329 | -
S-aminomethyldihydrolipoylprotein:(6S)-tetrahydrofolate aminomethyltransferase (ammonia-forming) | NH4(+) + dihydrolipoylprotein + (6R)-5,10-methylenetetrahydrofolate <-> (6S)-5,6,7,8-tetrahydrofolate + S(8)-aminomethyldihydrolipoylprotein | intracellular | 2.1.2.10 | TP0329 | -

Genes: TP1007, TP0329, TP0732, TP0694, TP0756

Subsystem: One carbon pool by folate